EMBL GEMs Dorea formicigenerans ATCC 27755: Transport, Outer Membrane Porin
Organism: Dorea formicigenerans ATCC 27755
32 reactions.
The model file names no subsystems; reactions are grouped by the subsystem or pathway that their identifiers have in BiGG, VMH, KEGG or MetaCyc, so a group may be only a fragment of its pathway.

- L-alanine-D-glutamate-meso-2,6-diaminoheptanedioate [extracellular space] <=> L-alanine-D-glutamate-meso-2,6-diaminoheptanedioate [periplasm]. LalaDgluMdap (tripeptide) transport via diffusion (extracellular to periplasm), no gene assigned.
- Adenine [extracellular space] <=> Adenine [periplasm]. Adenine transport via diffusion (extracellular to periplasm), no gene assigned.
- L-Alanine [extracellular space] <=> L-Alanine [periplasm]. L-alanine transport via diffusion (extracellular to periplasm), no gene assigned.
- N-Acetyl-D-glucosamine(anhydrous)N-Acetylmuramic acid [extracellular space] <=> N-Acetyl-D-glucosamine(anhydrous)N-Acetylmuramic acid [periplasm]. GlcNAc-anhMurNAc transport via diffusion (extracellular to periplasm), no gene assigned.
- L-Aspartate [extracellular space] <=> L-Aspartate [periplasm]. L-aspartate transport via diffusion (extracellular to periplasm), no gene assigned.
- Cadmium [extracellular space] <=> Cadmium [periplasm]. Cadmium (Cd+2) transport via diffusion (extracellular to periplasm), no gene assigned.
- Cys-Gly [extracellular space] <=> Cys-Gly [periplasm]. L-Cysteinylglycine transport via diffusion (extracellular to periplasm), no gene assigned.
- Chloride [extracellular space] <=> Chloride [periplasm]. Chloride (Cl-1) transport via diffusion (extracellular to periplasm), no gene assigned.
- Cu2+ [extracellular space] <=> Cu2+ [periplasm]. Copper (Cu+2) transport via diffusion (extracellular to periplasm), no gene assigned.
- L-Cysteine [extracellular space] <=> L-Cysteine [periplasm]. L-cysteine transport via diffusion (extracellular to periplasm), no gene assigned.
- D-Alanine [extracellular space] <=> D-Alanine [periplasm]. D-Alanine transport via diffusion (extracellular to periplasm), no gene assigned.
- Decanoate (n-C10:0) [extracellular space] <=> Decanoate (n-C10:0) [periplasm]. Decanoate transport via diffusion (extracellular to periplasm), no gene assigned.
- Fe3+ [extracellular space] <=> Fe3+ [periplasm]. Iron (III) transport via diffusion (extracellular to periplasm), no gene assigned.
- Fumarate [extracellular space] <=> Fumarate [periplasm]. Fumarate transport via diffusion (extracellular to periplasm), no gene assigned.
- Sn-Glycero-3-phosphoethanolamine [extracellular space] <=> Sn-Glycero-3-phosphoethanolamine [periplasm]. Glycero-3-phosphoethanolamine transport via diffusion (extracellular to periplasm), no gene assigned.
- Glycerol 3-phosphate [extracellular space] <=> Glycerol 3-phosphate [periplasm]. Glycerol-3-phosphate transport via diffusion (extracellular to periplasm), no gene assigned.
- Glycine [extracellular space] <=> Glycine [periplasm]. Glycine transport via diffusion (extracellular to periplasm), no gene assigned.
- H2O [extracellular space] <=> H2O [periplasm]. H2O transport via diffusion (extracellular to periplasm), spontaneous (no gene).
- Hexanoate (n-C6:0) [extracellular space] <=> Hexanoate (n-C6:0) [periplasm]. Hexanoate transport via diffusion (extracellular to periplasm), no gene assigned.
- Myo-Inositol [extracellular space] <=> Myo-Inositol [periplasm]. Inositol transport via diffusion (extracellular to periplasm), no gene assigned.
- Potassium [extracellular space] <=> Potassium [periplasm]. Potassium transport via diffusion (extracellular to periplasm), no gene assigned.
- Magnesium [extracellular space] <=> Magnesium [periplasm]. Magnesium (Mg+2) transport via diffusion (extracellular to periplasm), no gene assigned.
- Ammonium [extracellular space] <=> Ammonium [periplasm]. Ammonia transport via diffusion (extracellular to periplasm), spontaneous (no gene).
- Octanoate (n-C8:0) [extracellular space] <=> Octanoate (n-C8:0) [periplasm]. Octanoate transport via diffusion (extracellular to periplasm), no gene assigned.
- Phosphate [extracellular space] <=> Phosphate [periplasm]. Phosphate transport via diffusion (extracellular to periplasm), no gene assigned.
- Propionate (n-C3:0) [extracellular space] <=> Propionate (n-C3:0) [periplasm]. Propionate transport via diffusion, no gene assigned.
- L-Prolinylglycine [extracellular space] <=> L-Prolinylglycine [periplasm]. L-Prolinylglycine transport via diffusion (extracellular to periplasm), no gene assigned.
- L-Proline [extracellular space] <=> L-Proline [periplasm]. L-proline transport via diffusion (extracellular to periplasm), no gene assigned.
- D-Ribose [extracellular space] <=> D-Ribose [periplasm]. Ribose transport via diffusion (extracellular to periplasm), no gene assigned.
- Uracil [extracellular space] <=> Uracil [periplasm]. Uracil transport via diffusion (extracellular to periplasm), no gene assigned.
- L-Xylulose [extracellular space] <=> L-Xylulose [periplasm]. L-xylulose transport via diffusion (extracellular to periplasm), no gene assigned.
- Zinc [extracellular space] <=> Zinc [periplasm]. Zinc (Zn+2) transport via diffusion (extracellular to periplasm), no gene assigned.